AGORA2 Acinetobacter baumannii AB 515 8: Vitamin B2 metabolism
Organism: Acinetobacter baumannii AB 515 8
13 reactions and 12 genes.

1. 3,4-Dihydroxy-2-butanone-4-phosphate synthase, EC 4.1.99.12
   D-ribulose 5-phosphate(2-) => 3,4-dihydroxy-2-butanone 4-phosphate + Formate + H+  (cytosol)
   Genes: 1221265.3."46_6.peg or 1221265.3.651_6".peg

2. riboflavin synthase, EC 2.5.1.9
   4-(1-D-Ribitylamino)-5-aminouracil + 3,4-dihydroxy-2-butanone 4-phosphate => 6,7-Dimethyl-8-(1-D-ribityl)lumazine + 2 H2O + phosphate  (cytosol)
   Genes: 1221265.3.650_8.peg

3. riboflavin synthase, EC 2.5.1.9
   2 6,7-Dimethyl-8-(1-D-ribityl)lumazine => 4-(1-D-Ribitylamino)-5-aminouracil + Riboflavin  (cytosol)
   Genes: 1221265.3.861_10.peg

4. Riboflavin Kinase, EC 2.7.1.26
   ATP + Riboflavin => ADP + FMN + H+  (cytosol)
   Genes: 1221265.3.1217_17_19.peg

5. FMN Adenylyltransferase, EC 2.7.7.2
   ATP + FMN + H+ => FAD + Diphosphate  (cytosol)
   Genes: 1221265.3.1217_17_19.peg

6. FMN reductase, EC 1.5.1.29
   FMN + H+ + NADH => Reduced FMN + NAD+  (cytosol)
   Genes: B761_RS0116600

7. diaminohydroxyphosphoribosylaminopryrimidine deaminase (25drapp), EC 3.5.4.26
   2,5-Diamino-6-(ribosylamino)-4-(3H)-pyrimidinone 5-phosphate + H2O + H+ => 5-Amino-6-(5-phosphoribosylamino)uracil + Ammonium  (cytosol)
   Genes: 1221265.3.859_2_5.peg

8. 5-amino-6-(5-phosphoribosylamino)uracil reductase, EC 1.1.1.193
   5-Amino-6-(5-phosphoribosylamino)uracil + H+ + NADPH => 5-Amino-6-(5-phosphoribitylamino)uracil + NADP+  (cytosol)
   Genes: 1221265.3.859_2_5.peg

9. pyrimidine phosphatase, EC 3.1.3.-
   5-Amino-6-(5-phosphoribitylamino)uracil + H2O => 4-(1-D-Ribitylamino)-5-aminouracil + phosphate  (cytosol)

10. GTP cyclohydrolase II, EC 3.5.4.25
   GTP + 3 H2O => 2,5-Diamino-6-hydroxy-4-(5-phosphoribosylamino)-pyrimidine + Formate + 2 H+ + Diphosphate  (cytosol)
   Genes: 1221265.3."370.peg or 1221265.3.651_6".peg

11. diaminohydroxyphosphoribosylaminopyrimidine deaminase, EC 3.5.4.26
   2,5-Diamino-6-hydroxy-4-(5-phosphoribosylamino)-pyrimidine + H2O + H+ => 5-Amino-6-(5-phosphoribosylamino)uracil + Ammonium  (cytosol)
   Genes: B761_RS0104605 and B761_RS0104605

12. GTP diphosphokinase, EC 2.7.6.5
   ATP + GTP => AMP + Guanosine 3-diphosphate 5-triphosphate + H+  (cytosol)
   Genes: B761_RS0105070 or B761_RS0108055

13. 5-Nucleotidase (dTMP), EC 3.1.3.35, 3.1.3.5, 3.1.3.89
   H2O + NMN => phosphate + N-Ribosylnicotinamide  (cytosol)
   Genes: B761_RS0103130

Genes: 1221265.3.859_2_5.peg, 1221265.3."46_6.peg, 1221265.3.651_6".peg, B761_RS0104605, 1221265.3.1217_17_19.peg, B761_RS0116600, 1221265.3."370.peg, B761_RS0105070, B761_RS0108055, B761_RS0103130, 1221265.3.650_8.peg, 1221265.3.861_10.peg